AGORA2 Streptococcus agalactiae GB00002: Nucleotide sugar metabolism
Organism: Streptococcus agalactiae GB00002
4 reactions and 9 genes.

reaction | equation | compartment | EC | gene rule | PMID
CDP-3,6-dideoxy-D-glucose 2-epimerase | CDP-3,6-dideoxy-D-glucose <-> CDP-3,6-dideoxy-D-mannose | cytosol | - | SAG0300_RS118875 or WP_000717643.1 | -
Glucose-1-Phosphate Thymidylyltransferase | dTTP + D-Glucose 1-phosphate + H+ -> dTDP-glucose(2-) + Diphosphate | cytosol | 2.7.7.24 | SAG0300_RS0109900 or WP_000676115.1 | -
DTDPglucose 4, 6-Dehydratase | dTDP-glucose(2-) -> dTDP-4-dehydro-6-deoxy-alpha-D-glucose(2-) + H2O | cytosol | 4.2.1.46 | WP_000277598.1 or SAG0300_RS115970 or SAG0300_RS119150 | -
ATP:D-ribose-5-phosphate 1-phosphotransferase | ATP + alpha-D-Ribose 5-phosphate <-> ADP + H+ + D-Ribose 1,5-bisphosphate | cytosol | - | QOR44_RS05390 [WP_000068109.1] or SAG0300_RS113890 | -